One subsystem of Path2Models BMID000000142332, a genome-scale metabolic model of Helicobacter pylori XZ274: 17 reactions and 18 genes.
The model assigns no subsystems; reactions are grouped by the KEGG pathway of their KEGG reaction, so a group may be only a fragment of its pathway. Arrows are two-way because the pipeline did not curate directions.

- CoA + acetoacetyl-CoA(4-) ⇌ 2 acetyl-CoA(4-) in the intracellular. Acetyl-CoA:acetyl-CoA C-acetyltransferase (EC 2.3.1.16, 2.3.1.9), encoded by MWE_0816.
- H(+) + CO(2) + reduced ferredoxin + acetyl-CoA(4-) ⇌ CoA + oxidized ferredoxin + pyruvate in the intracellular. pyruvate:ferredoxin 2-oxidoreductase (CoA-acetylating) (EC 1.2.7.-, 1.2.7.1), encoded by MWE_1290 or MWE_1291 or MWE_1292 or MWE_1293.
- H2O + pyruvate + ATP ⇌ 2 H(+) + AMP + phosphoenolpyruvate + phosphate in the intracellular. ATP:pyruvate,water phosphotransferase (EC 2.7.9.2), encoded by MWE_0150.
- pyruvate + ATP ⇌ H(+) + ADP + phosphoenolpyruvate in the intracellular. ATP:pyruvate 2-O-phosphotransferase (EC 2.7.1.40), encoded by MWE_0272 or MWE_0150.
- pyruvate + ribonucleoside triphosphate ⇌ ribonucleoside diphosphate + phosphoenolpyruvate in the intracellular. NTP:pyruvate O2-phosphotransferase (EC 2.7.1.40), encoded by MWE_0150.
- CoA + pyruvate ⇌ acetyl-CoA(4-) + formate in the intracellular. Acetyl-CoA:formate C-acetyltransferase (EC 1.97.1.4, 2.3.1.54), encoded by MWE_1290 or MWE_1291 or MWE_1292 or MWE_1293.
- CoA + acetyl phosphate(2-) ⇌ acetyl-CoA(4-) + phosphate in the intracellular. acetyl-CoA:phosphate acetyltransferase (EC 2.3.1.8), encoded by MWE_1059.
- H(+) + malonyl-CoA(5-) + ADP + phosphate ⇌ acetyl-CoA(4-) + ATP + bicarbonate in the intracellular. Acetyl-CoA:carbon-dioxide ligase (ADP-forming) (EC 6.4.1.2), encoded by MWE_1114 or MWE_1261.
- dihydrolipoylprotein + acetyl-CoA(4-) ⇌ CoA + [Dihydrolipoyllysine-residue acetyltransferase] S-acetyldihydrolipoyllysine in the intracellular. acetyl-CoA:enzyme N6-(dihydrolipoyl)lysine S-acetyltransferase (EC 2.3.1.12), encoded by MWE_1290 or MWE_1291 or MWE_1292 or MWE_1293.
- H(+) + [Dihydrolipoyllysine-residue acetyltransferase] S-acetyldihydrolipoyllysine + Thiamine diphosphate ⇌ 2-Hydroxyethyl-ThPP + Enzyme N6-(lipoyl)lysine in the intracellular. R03270 (EC 1.2.4.1), encoded by MWE_1290 or MWE_1291 or MWE_1292 or MWE_1293.
- H(+) + H(+) + pyruvate + Thiamine diphosphate ⇌ CO(2) + 2-Hydroxyethyl-ThPP in the intracellular. pyruvate:thiamin diphosphate acetaldehydetransferase (decarboxylating) (EC 1.2.4.1, 2.2.1.6, 4.1.1.1), encoded by MWE_1290 or MWE_1291 or MWE_1292 or MWE_1293.
- H(+) + NADH(2-) + Enzyme N6-(lipoyl)lysine ⇌ dihydrolipoylprotein + NAD(+) in the intracellular. enzyme N6-(dihydrolipoyl)lysine:NAD+ oxidoreductase (EC 1.8.1.4), encoded by MWE_0925 or MWE_0927 or MWE_1290 or MWE_1291 or MWE_1292 or MWE_1293.
- acetyl phosphate(2-) + ADP ⇌ acetate + ATP in the intracellular. ATP:acetate phosphotransferase (EC 2.7.2.1, 2.7.2.15), encoded by MWE_1058.
- acetyl phosphate(2-) + phosphate ⇌ diphosphate(3-) + acetate in the intracellular. diphosphate:acetate phosphotransferase (EC 2.7.2.12), encoded by MWE_1058.
- succinate(2-) + Ubiquinone ⇌ Ubiquinol + fumarate(2-) in the intracellular. Succinate:ubiquinone oxidoreductase (EC 1.3.5.1), encoded by MWE_0265 or MWE_0266 or MWE_0267.
- H2O + fumarate(2-) ⇌ (S)-malate in the intracellular. (S)-malate hydro-lyase (fumarate-forming) (EC 4.2.1.2), encoded by MWE_1532.
- H(+) + FAD + (S)-malate ⇌ H(+) + FADH2 + oxaloacetate in the intracellular. (S)-Malate:(acceptor) oxidoreductase (EC 1.1.5.4, 1.1.99.16), encoded by MWE_0128.

Subsystem: Pyruvate metabolism